Cardiolipin Biosynthesis CL(20:5(5Z,8Z,11Z,14Z,17Z)/14:0/16:0/18:4(6Z,9Z,12Z,15Z)) (SMP0229375)

Organism: Homo sapiens
Category: Metabolite Pathway / Metabolic

Summary
Cardiolipin (CL) is an important component of the inner mitochondrial membrane where it constitutes about 20% of the total lipid composition. It is essential for the optimal function of numerous enzymes that are involved in mitochondrial energy metabolism (Wikipedia). Cardiolipin biosynthesis occurs mainly in the mitochondria, but there also exists an alternative synthesis route for CDP-diacylglycerol that takes place in the endoplasmic reticulum. This second route may supplement this pathway. All membrane-localized enzymes are coloured dark green in the image. First, dihydroxyacetone phosphate (or glycerone phosphate) from glycolysis is used by the cytosolic enzyme glycerol-3-phosphate dehydrogenase [NAD(+)] to synthesize sn-glycerol 3-phosphate. Second, the mitochondrial outer membrane enzyme glycerol-3-phosphate acyltransferase esterifies an acyl-group to the sn-1 position of sn-glycerol 3-phosphate to form 1-acyl-sn-glycerol 3-phosphate (lysophosphatidic acid or LPA). Third, the enzyme 1-acyl-sn-glycerol-3-phosphate acyltransferase converts LPA into phosphatidic acid (PA or 1,2-diacyl-sn-glycerol 3-phosphate) by esterifying an acyl-group to the sn-2 position of the glycerol backbone. PA is then transferred to the inner mitochondrial membrane to continue cardiolipin synthesis. Fourth, magnesium-dependent phosphatidate cytidylyltransferase catalyzes the conversion of PA into CDP-diacylglycerol. Fifth, CDP-diacylglycerol--glycerol-3-phosphate 3-phosphatidyltransferase synthesizes phosphatidylglycerophosphate (PGP). Sixth, phosphatidylglycerophosphatase and protein-tyrosine phosphatase dephosphorylates PGP to form phosphatidylglycerol (PG). Last, cardiolipin synthase catalyzes the synthesis of cardiolipin by transferring a phosphatidyl group from a second CDP-diacylglycerol to PG. It requires a divalent metal cation cofactor.

Reactions among these elements
1. Dihydroxyacetone phosphate + NADH => Glycerol 3-phosphate + NAD; catalyst: Glycerol-3-phosphate dehydrogenase [NAD(+)], cytoplasmic (GPD1)
2. Eicosapentaenoyl-CoA + Glycerol 3-phosphate => Coenzyme A + LysoPA(20:5(5Z,8Z,11Z,14Z,17Z)/0:0); catalyst: Glycerol-3-phosphate acyltransferase (GPAM)

Proteins
Glycerol-3-phosphate dehydrogenase [NAD(+)], cytoplasmic (GPD1, P21695); 1-Acyl-sn-glycerol-3-phosphate acyltransferase epsilon (AGPAT5, Q9NUQ2); Phosphatidate cytidylyltransferase 2 (CDS2, O95674); CDP-diacylglycerol--glycerol-3-phosphate 3-phosphatidyltransferase, mitochondrial (PGS1, Q32NB8); Phosphatidylglycerophosphatase and protein-tyrosine phosphatase 1 (PTPMT1, Q8WUK0); Cardiolipin synthase (CRLS1, Q9UJA2); Glycerol-3-phosphate acyltransferase

Genes in the diagram
GPAM

Metabolites
Coenzyme A; Cytidine monophosphate; Cytidine triphosphate; Dihydroxyacetone phosphate; Eicosapentaenoyl-CoA; Glycerol 3-phosphate; Hydrogen Ion; LysoPA(20:5(5Z,8Z,11Z,14Z,17Z)/0:0); NAD; NADH; PA(20:5(5Z,8Z,11Z,14Z,17Z)/14:0); PG(16:0/16:0); Phosphate; Pyrophosphate; Tetradecanoyl-CoA ; Water

References
PMID 16678169, PMID 21173190, PMID 22409430, PMID 18238778, PMID 24549054, PMID 7772607, PMID 14702039, PMID 17974005